Valine, leucine and isoleucine degradation in Arabidopsis thaliana
Subsystem of Arabidopsis_thaliana_SEED_model (jordandowell/MetabolicConstraintCobra), a genome-scale metabolic model of Arabidopsis thaliana. It holds 9 reactions and 5 genes.
The model file names no subsystems; reactions are grouped by the subsystem or pathway that their identifiers have in BiGG, VMH, KEGG or MetaCyc, so a group may be only a fragment of its pathway.

reaction | equation | compartment | EC | gene rule | PMID
rxn19240_c0: Isoleucine transaminase | 2-Oxoglutarate + L-Isoleucine ⇌ L-Glutamate + 3MOP | cytosol_0 | 2.6.1.42 | BCAT7 [AT1G50090.1] or BCAT-1 [AT1G10060.2] or BCAT-2 [AT1G10070.1] or BCAT3 [AT3G49680.1] or AT1G50110 [AT1G50110.1] | -
rxn19241_c0: branched chain amino acid transaminase | 2-Oxoglutarate + L-Leucine ⇌ L-Glutamate + 4MOP | cytosol_0 | 2.6.1.42, 2.6.1.6, 2.6.1.67 | BCAT7 [AT1G50090.1] or BCAT-1 [AT1G10060.2] or BCAT-2 [AT1G10070.1] or BCAT3 [AT3G49680.1] or AT1G50110 [AT1G50110.1] | -
rxn19242_c0: Valine transaminase | 2-Oxoglutarate + L-Valine ⇌ L-Glutamate + 3-Methyl-2-oxobutanoate | cytosol_0 | 2.6.1.42, 2.6.1.6 | BCAT7 [AT1G50090.1] or BCAT-1 [AT1G10060.2] or BCAT-2 [AT1G10070.1] or BCAT3 [AT3G49680.1] or AT1G50110 [AT1G50110.1] | -
rxn19240_d0: Isoleucine transaminase d0 | 2-Oxoglutarate + L-Isoleucine ⇌ L-Glutamate + 3MOP | stroma_0 | 2.6.1.42 | BCAT7 [AT1G50090.1] or BCAT-1 [AT1G10060.2] or BCAT-2 [AT1G10070.1] or BCAT3 [AT3G49680.1] or AT1G50110 [AT1G50110.1] | -
rxn19241_d0: branched chain amino acid transaminase d0 | 2-Oxoglutarate + L-Leucine ⇌ L-Glutamate + 4MOP | stroma_0 | 2.6.1.42, 2.6.1.6, 2.6.1.67 | BCAT7 [AT1G50090.1] or BCAT-1 [AT1G10060.2] or BCAT-2 [AT1G10070.1] or BCAT3 [AT3G49680.1] or AT1G50110 [AT1G50110.1] | -
rxn19242_d0: Valine transaminase d0 | 2-Oxoglutarate + L-Valine ⇌ L-Glutamate + 3-Methyl-2-oxobutanoate | stroma_0 | 2.6.1.42, 2.6.1.6 | BCAT7 [AT1G50090.1] or BCAT-1 [AT1G10060.2] or BCAT-2 [AT1G10070.1] or BCAT3 [AT3G49680.1] or AT1G50110 [AT1G50110.1] | -
rxn19240_m0: Isoleucine transaminase m0 | 2-Oxoglutarate + L-Isoleucine ⇌ L-Glutamate + 3MOP | mitochondria_0 | 2.6.1.42 | BCAT7 [AT1G50090.1] or BCAT-1 [AT1G10060.2] or BCAT-2 [AT1G10070.1] or BCAT3 [AT3G49680.1] or AT1G50110 [AT1G50110.1] | -
rxn19241_m0: branched chain amino acid transaminase m0 | 2-Oxoglutarate + L-Leucine ⇌ L-Glutamate + 4MOP | mitochondria_0 | 2.6.1.42, 2.6.1.6, 2.6.1.67 | BCAT7 [AT1G50090.1] or BCAT-1 [AT1G10060.2] or BCAT-2 [AT1G10070.1] or BCAT3 [AT3G49680.1] or AT1G50110 [AT1G50110.1] | -
rxn19242_m0: Valine transaminase m0 | 2-Oxoglutarate + L-Valine ⇌ L-Glutamate + 3-Methyl-2-oxobutanoate | mitochondria_0 | 2.6.1.42, 2.6.1.6 | BCAT7 [AT1G50090.1] or BCAT-1 [AT1G10060.2] or BCAT-2 [AT1G10070.1] or BCAT3 [AT3G49680.1] or AT1G50110 [AT1G50110.1] | -

Genes: BCAT7, BCAT-1, BCAT-2, BCAT3, AT1G50110